HS (PaulineGHG/aucomana): ADP-L-glycero-beta-D-manno-heptose biosynthesis
Organism: an organism or community that the file does not name
5 reactions and 4 genes.

- D-sedoheptulose 7-phosphate -> D-glycero-D-manno-heptose 7-phosphate in the cytosol. phosphoheptose isomerase, encoded by EcHS_A0250.
- D-glycero-D-manno-heptose 7-phosphate + ATP -> H+ + D-glycero-β-D-manno-heptose 1,7-bisphosphate + ADP in the cytosol. ATP:D-glycero-beta-D-manno-heptose 7-phosphate 1-phosphotransferase, encoded by EcHS_A3229.
- H2O + D-glycero-β-D-manno-heptose 1,7-bisphosphate -> D-glycero-β-D-manno-heptose 1-phosphate + phosphate in the cytosol. D,D-heptose 1,7-bisphosphate phosphatase, encoded by EcHS_A0204.
- H+ + D-glycero-β-D-manno-heptose 1-phosphate + ATP -> ADP-D-glycero-β-D-manno-heptose + diphosphate in the cytosol. D-glycero-D-manno-hepose 1-phosphate adenyltransferase, encoded by EcHS_A3229.
- ADP-D-glycero-β-D-manno-heptose -> ADP-L-glycero-β-D-manno-heptose in the cytosol. ADP-glyceromanno-heptose 6-epimerase, encoded by EcHS_A3830.

Genes: EcHS_A3830, EcHS_A0250, EcHS_A3229, EcHS_A0204